Fructose and mannose metabolism in Streptococcus agalactiae STIR CD 17
Subsystem of AGORA2 Streptococcus agalactiae STIR CD 17, a genome-scale metabolic model of Streptococcus agalactiae STIR CD 17, version 2.01. It holds 7 reactions and 7 genes.

1. D-Fructose 1-Phosphate D-Glyceraldehyde-3-Phosphate-Lyase, EC 4.1.2.13
   D-Fructose 1-phosphate <=> Dihydroxyacetone phosphate + D-Glyceraldehyde  (cytosol)
   Genes: M3M_RS15125

2. Rhamnulose-1-phosphate aldolase, EC 4.1.2.19
   L-Rhamnulose 1-phosphate <=> Dihydroxyacetone phosphate + (S)-lactaldehyde  (cytosol)
   Genes: M3M_RS11845

3. Mannose-6-Phosphate Isomerase, EC 5.3.1.8
   D-Mannose 6-phosphate <=> D-Fructose 6-phosphate  (cytosol)
   Genes: M3M_RS14235 or M3M_RS12930

4. D-Fructose-6-phosphate D-erythrose-4-phosphate-lyase, EC 4.1.2.22
   D-Fructose 6-phosphate + phosphate => Acetyl phosphate + D-Erythrose 4-phosphate + H2O  (cytosol)
   Genes: M3M_RS12415

5. Alpha-galactosidase (EC 3.2.1.22)
   H2O + mannotriose (beta-1,4) <=> D-Galactose + Melibiose  (cytosol)
   Genes: M3M_RS11805

6. mannose isomerase
   D-Mannose <=> D-Fructose  (cytosol)

7. Hexokinase (D-Fructose:ATP), EC 2.7.1.1, 2.7.1.4
   ATP + D-Fructose => ADP + D-Fructose 6-phosphate + H+  (cytosol)
   Genes: M3M_RS12925

Genes: M3M_RS12415, M3M_RS15125, M3M_RS12925, M3M_RS14235, M3M_RS12930, M3M_RS11805, M3M_RS11845